UDP-N-acetyl-D-glucosamine biosynthesis I in an organism or community that the file does not name
Subsystem of Rectum.out.p_ctg.gfa.seq.fa.len.linear.fa.bin.1271 (ParkinsonLab/ChickenGIT_modeling), a genome-scale metabolic model of an organism or community that the file does not name. It holds 9 reactions and 4 genes.

1. D-glucose-6-phosphate aldose-ketose-isomerase (rxn00558_c0), EC 5.3.1.9
   D-glucose-6-phosphate ⇌ D-fructose-6-phosphate  (cytosol)
   Genes: sequence_1_753033_751744

2. L-glutamine:D-fructose-6-phosphate isomerase (deaminating) (rxn00555_c0), EC 2.6.1.16, 5.3.1.19
   L-Glutamine + D-fructose-6-phosphate ⇌ L-Glutamate + D-Glucosamine phosphate  (cytosol)
   Genes: sequence_2_67714_69549

3. L-glutamine:D-fructose-6-phosphate isomerase (deaminating) (rxn15064_c0), EC 2.6.1.16, 5.3.1.19
   L-Glutamine + 6-O-phosphonato-beta-D-fructofuranose ⇌ L-Glutamate + D-Glucosamine phosphate  (cytosol)
   Genes: sequence_2_67714_69549

4. D-Glucosamine 1-phosphate 1,6-phosphomutase (rxn01485_c0), EC 5.4.2.10
   D-Glucosamine1-phosphate ⇌ D-Glucosamine phosphate  (cytosol)
   Genes: sequence_1_300841_302196

5. beta-D-Glucose 6-phosphate ketol-isomerase (rxn02380_c0), EC 5.3.1.9
   beta-D-Glucose 6-phosphate ⇌ D-fructose-6-phosphate  (cytosol)
   Genes: sequence_1_753033_751744

6. alpha-D-Glucose 6-phosphate ketol-isomerase (rxn01977_c0), EC 5.3.1.9
   D-glucose-6-phosphate ⇌ beta-D-Glucose 6-phosphate  (cytosol)
   Genes: sequence_1_753033_751744

7. Acetyl-CoA:D-glucosamine-1-phosphate N-acetyltransferase (rxn03638_c0), EC 2.3.1.157
   Acetyl-CoA + D-Glucosamine1-phosphate → H+ + CoA + N-Acetyl-D-glucosamine1-phosphate  (cytosol)
   Genes: sequence_1_900990_899737

8. UTP:N-acetyl-alpha-D-glucosamine-1-phosphate uridylyltransferase (rxn00293_c0), EC 2.7.7.23
   UTP + N-Acetyl-D-glucosamine1-phosphate ⇌ PPi + UDP-N-acetylglucosamine  (cytosol)
   Genes: sequence_1_900990_899737

9. alpha-D-Glucose 6-phosphate ketol-isomerase (rxn15364_c0), EC 5.3.1.9
   6-O-phosphonato-alpha-D-glucopyranose ⇌ 6-O-phosphonato-beta-D-fructofuranose  (cytosol)
   Genes: sequence_1_753033_751744